Pathway: Teichoic acid biosynthesis - Faecalibacterium duncaniae JCM 31915
KEGG pathway fdu00552
Organism: Faecalibacterium duncaniae JCM 31915 (Prokaryotes > Bacteria > Clostridia > Faecalibacterium)
Projected from a reference pathway through KEGG orthologs, so not all of it need apply to this organism.
Class: Metabolism > Glycan biosynthesis and metabolism

Teichoic acids (TAs) are a class of cell surface glycopolymers found in the cell wall of Gram-positive bacteria. They are anionic polymers consisting of glycerol phosphate (GroP) or ribitol phosphate (RboP) repeat units linked by phosphodiester bonds. There are two types of teichoic acids: wall teichoic acid (WTA), which is attached to peptidoglycan by a disaccharide linkage unit, and lipoteichoic acid (LTA), which is attached to the plasma membrane by the Glc-DAG anchor. The repat units of both WTA and LTA may further be modified by glycosyl residues and/or D-alanine esters, generating structural variations.

Reactions
- di-trans,poly-cis-Undecaprenyl diphosphate => di-trans,poly-cis-Undecaprenyl phosphate. di-trans,poly-cis-Undecaprenyl diphosphate + H2O <=> di-trans,poly-cis-Undecaprenyl phosphate + Orthophosphate (R05627, EC 3.6.1.27). Catalysed by undecaprenyl-diphosphatase: GXM22_14895.
- UDP-D-glucose + 1,2-Diacyl-sn-glycerol => alpha-Glc-DAG. UDP-D-glucose + 1,2-Diacyl-sn-glycerol <=> UDP + alpha-Glc-DAG (R12902, EC 2.4.1.337). Catalysed by 1,2-diacylglycerol 3-alpha-glucosyltransferase: GXM22_06820.

Other genes on the map
- GXM22_03800: LCP family protein [K01005; EC 2.7.8.-]
